One subsystem of EMBL GEMs Pseudopropionibacterium propionicum F0230a, a genome-scale metabolic model of Pseudopropionibacterium propionicum F0230a: 12 reactions and 11 genes.
The model file names no subsystems; reactions are grouped by the subsystem or pathway that their identifiers have in BiGG, VMH, KEGG or MetaCyc, so a group may be only a fragment of its pathway.

- Acetate + ATP ⇌ Acetyl phosphate + ADP in the cytosol. Acetate kinase (EC 2.7.2.15), encoded by EL272_RS01455 [WP_014845430_1].
- Acetyl-CoA + Phosphate ⇌ Acetyl phosphate + CoA in the cytosol. Phosphotransacetylase (EC 2.3.1.8), encoded by pta [WP_014845432_1].
- Acetol + H+ + NADPH → (S)-Propane-1,2-diol + NADP+ in the cytosol. Aldose reductase (acetol), encoded by WP_014847884.1.
- H+ + Oxaloacetate → CO2 + Pyruvate in the cytosol. Oxaloacetate decarboxylase (EC 4.1.1.3), encoded by EL272_RS03150 [WP_041696184_1].
- CoA + Pyruvate → Acetyl-CoA + Formate in the cytosol. Pyruvate formate lyase (EC 2.3.1.54), encoded by WP_041696199.1 or WP_073970072.1 or (pflA [WP_014845813_1] and WP_041696199.1) or (pflA [WP_014845813_1] and WP_073970072.1) or (pflA [WP_014845813_1] and WP_041696199.1 and WP_073970072.1).
- Acetaldehyde + CoA + NAD+ ⇌ Acetyl-CoA + H+ + NADH in the cytosol. Acetaldehyde dehydrogenase (acetylating) (EC 1.2.1.10), encoded by WP_051015142.1.
- Acetyl-CoA + 2 H+ + 2 NADH → CoA + Ethanol + 2 NAD+ in the cytosol. Acetaldehyde dehydrogenase, encoded by WP_051015142.1.
- Ethanol + NAD+ ⇌ Acetaldehyde + H+ + NADH in the cytosol. Alcohol dehydrogenase (ethanol) (EC 1.1.1.71), encoded by WP_014847884.1 or WP_041696984.1 or WP_051015142.1.
- Acetaldehyde + H+ + NADH → Ethanol + NAD+ in the cytosol. Alcohol dehydrogenase  reverse rxn  acetaldehyde   ethanol (EC 1.1.1.71), encoded by WP_051015142.1.
- Acetate + Succinyl-CoA ⇌ Acetyl-CoA + Succinate in the cytosol. Succinyl-CoA:acetate CoA transferase (EC 2.8.3.18), encoded by EL272_RS12070 [WP_014847480_1].
- CoA + 2 Flavodoxin semi oxidized + Pyruvate → Acetyl-CoA + CO2 + 2 Flavodoxin reduced + H+ in the cytosol. Pyruvate synthase, encoded by nifJ [WP_014845844_1].
- H+ + Pyruvate → Acetaldehyde + CO2 in the cytosol. Pyruvate decarboxylase (EC 4.1.1.1), encoded by WP_041696984.1.

Genes: WP_051015142.1, EL272_RS01455, WP_014847884.1, WP_041696984.1, EL272_RS03150, WP_041696199.1, WP_073970072.1, pflA, nifJ, pta, EL272_RS12070

Subsystem: Pyruvate metabolism